Citric acid cycle in Escherichia coli DEC4F
Subsystem of AGORA2 Escherichia coli DEC4F, a genome-scale metabolic model of Escherichia coli DEC4F, version 2.01. It holds 24 reactions and 36 genes.

- Citrate <=> cis-Aconitate + Water in the cytosol. aconitase (half-reaction A, Citrate hydro-lyase) (EC 4.2.1.3), encoded by BC56_RS01155 or (BC56_RS15670 and BC56_RS15670).
- cis-Aconitate + Water <=> Isocitrate in the cytosol. aconitase (half-reaction B, Isocitrate hydro-lyase) (EC 4.2.1.3), encoded by BC56_RS01155 or (BC56_RS15670 and BC56_RS15670).
- Isocitrate + Nicotinamide adenine dinucleotide => 2-Oxoglutarate + Carbon dioxide + Nicotinamide adenine dinucleotide - reduced in the cytosol. isocitrate dehydrogenase NAD irreversible, no gene assigned.
- 2-Oxoglutarate + proton + Thiamine diphosphate => 3-Carboxy-1-hydroxypropyl-ThPP + Carbon dioxide in the cytosol. 2-oxoglutarate dehydrogenase (EC 1.2.4.2), encoded by 868154.3.5275_13.peg or 868154.3.606_11.peg or 868154.3.607_12.peg.
- 3-Carboxy-1-hydroxypropyl-ThPP + lipoamide <=> S-Succinyldihydrolipoamide + Thiamine diphosphate in the cytosol. 3-Carboxy-1-hydroxypropyl-ThPP:lipoamide (EC 1.2.4.2), encoded by 868154.3.5275_13.peg or 868154.3.606_11.peg or 868154.3.607_12.peg.
- Isocitrate + Nicotinamide adenine dinucleotide phosphate => 2-Oxoglutarate + Carbon dioxide + Nicotinamide adenine dinucleotide phosphate - reduced in the cytosol. Isocitrate Dehydrogenase (NADP) (EC 1.1.1.42), encoded by 868154.3.1499_7.peg.
- Isocitrate => glyoxylate + Succinate in the cytosol. Isocitrate lyase (EC 4.1.3.1), encoded by 868154.3.4750_41.peg.
- Flavin adenine dinucleotide oxidized + Succinate => Flavin adenine dinucleotide reduced + Fumarate in the cytosol. succinate dehydrogenase, no gene assigned.
- Fumarate + Menaquinol 8 => Menaquinone 8 + Succinate in the cytosol. fumarate reductase (EC 1.3.99.1), encoded by 868154.3.4911_26.peg or 868154.3.4912_24.peg.
- Menaquinone 8 + Succinate => Fumarate + Menaquinol 8 in the cytosol. succinate dehydrogenase (irreversible) (menaquinone8), encoded by 868154.3.601_29.peg or 868154.3.602_33.peg.
- 2-Demethylmenaquinol 8 + Fumarate => 2-Demethylmenaquinone 8 + Succinate in the cytosol. fumarate reductase (EC 1.3.99.1), encoded by 868154.3.4911_26.peg or 868154.3.4912_24.peg.
- Ubiquinone-8 + Succinate => Fumarate + Ubiquinol-8 in the cytosol. succinate dehydrogenase (irreversible) (EC 1.3.5.2), encoded by 868154.3.601_29.peg or 868154.3.602_33.peg.
- Fumarate + Ubiquinol-8 => Ubiquinone-8 + Succinate in the cytosol. fumarate reductase (EC 1.3.99.1), no gene assigned.
- ATP + Coenzyme A + Succinate <=> ADP + hydrogenphosphate + Succinyl-CoA in the cytosol. succinyl-CoA synthetase (ADP-forming) (EC 6.2.1.5), encoded by 868154.3.608_21.peg or 868154.3.609_20.peg.
- dihydrolipoamide + Succinyl-CoA => S-Succinyldihydrolipoamide + Coenzyme A in the cytosol. succinyl-CoA:enzyme N6-(dihydrolipoyl)lysine S-succinyltransferase, irreversible, encoded by 868154.3.5275_13.peg or 868154.3.606_11.peg or 868154.3.607_12.peg.
- Fumarate + Water <=> L-malate in the cytosol. Fumarase (EC 4.2.1.2), encoded by 868154.3.2174_36.peg or 868154.3.2175_34.peg or 868154.3.4879_35.peg or 868154.3.4897_36.peg or 868154.3.613_37.peg.
- Flavin adenine dinucleotide oxidized + L-malate => Flavin adenine dinucleotide reduced + Oxaloacetate in the cytosol. (S)-Malate:FAD oxidoreductase, irreversible, encoded by WP_000758066.1 or BC56_RS11810.
- L-malate + Nicotinamide adenine dinucleotide <=> proton + Nicotinamide adenine dinucleotide - reduced + Oxaloacetate in the cytosol. Malate Dehydrogenase (EC 1.1.1.299, 1.1.1.37), encoded by 868154.3.3971_38.peg.
- ITP(3-) + Oxaloacetate => Carbon dioxide + IDP(3-) + Phosphoenolpyruvate in the cytosol. ITP oxaloacetate carboxy lyase adding ITP phosphoenolpyruvate forming, irreversible, encoded by BC56_RS05305.
- Citrate + Coenzyme A + proton <=> Acetyl-CoA + Water + Oxaloacetate in the cytosol. Oxaloacetate synthase, reversible (EC 2.3.3.1, 2.3.3.3, 4.1.3.7), encoded by 868154.3.599.peg.
- ATP + Oxaloacetate => ADP + Carbon dioxide + Phosphoenolpyruvate in the cytosol. phosphoenolpyruvate carboxykinase (EC 4.1.1.49), encoded by BC56_RS06630.
- L-malate + Nicotinamide adenine dinucleotide => Carbon dioxide + Nicotinamide adenine dinucleotide - reduced + Pyruvate in the cytosol. malic enzyme (NAD) (EC 1.1.1.38), encoded by BC56_RS16655 or WP_050552888.1.
- Citrate => Acetate + Oxaloacetate in the cytosol. Citrate Lyase (EC 4.1.3.6), encoded by BC56_RS22320 or BC56_RS22325 or BC56_RS22315.
- Flavin adenine dinucleotide reduced + Ubiquinone-8 <=> Flavin adenine dinucleotide oxidized + Ubiquinol-8 in the cytosol. succinate dehyrdogenase (EC 1.3.99.1), encoded by ((BC56_RS02815 or BC56_RS21860 or WP_000775540.1) and (BC56_RS02820 or BC56_RS21855)) or BC56_RS0124860 or BC56_RS21865.